Cardiolipin Biosynthesis CL(18:0/22:6(4Z,7Z,10Z,13Z,16Z,19Z)/16:1(9Z)/22:6(4Z,7Z,10Z,13Z,16Z,19Z)) (SMP0078580, PW079596)

Organism: Bos taurus
Category: Metabolic

Summary:
Cardiolipin (CL) is an important component of the inner mitochondrial membrane where it constitutes about 20% of the total lipid composition. It is essential for the optimal function of numerous enzymes that are involved in mitochondrial energy metabolism. (Wikipedia) Cardiolipin biosynthesis occurs mainly in the mitochondria, but there also exists an alternative synthesis route for CDP-diacylglycerol that takes place in the endoplasmic reticulum. This second route may supplement this pathway. All membrane-localized enzymes are coloured dark green in the image. First, dihydroxyacetone phosphate (or glycerone phosphate) from glycolysis is used by the cytosolic enzyme glycerol-3-phosphate dehydrogenase [NAD(+)] to synthesize sn-glycerol 3-phosphate. Second, the mitochondrial outer membrane enzyme glycerol-3-phosphate acyltransferase esterifies an acyl-group to the sn-1 position of sn-glycerol 3-phosphate to form 1-acyl-sn-glycerol 3-phosphate (lysophosphatidic acid or LPA). Third, the enzyme 1-acyl-sn-glycerol-3-phosphate acyltransferase converts LPA into phosphatidic acid (PA or 1,2-diacyl-sn-glycerol 3-phosphate) by esterifying an acyl-group to the sn-2 position of the glycerol backbone. PA is then transferred to the inner mitochondrial membrane to continue cardiolipin synthesis. Fourth, magnesium-dependent phosphatidate cytidylyltransferase catalyzes the conversion of PA into CDP-diacylglycerol. Fifth, CDP-diacylglycerol--glycerol-3-phosphate 3-phosphatidyltransferase synthesizes phosphatidylglycerophosphate (PGP). Sixth, phosphatidylglycerophosphatase and protein-tyrosine phosphatase dephosphorylates PGP to form phosphatidylglycerol (PG). Last, cardiolipin synthase catalyzes the synthesis of cardiolipin by transferring a phosphatidyl group from a second CDP-diacylglycerol to PG. It requires a divalent metal cation cofactor.

Proteins:
Glycerol-3-phosphate dehydrogenase [NAD(+)], cytoplasmic (GPD1, Q5EA88); Phosphatidate cytidylyltransferase 2 (CDS2, A0JNC1); Dihydroxyacetone phosphate acyltransferase (GNPAT, A4IF87); CDP-diacylglycerol--glycerol-3-phosphate 3-phosphatidyltransferase, mitochondrial (PGS1, Q2KJ28); CRLS1 protein (CRLS1, A5PJS7); Protein tyrosine phosphatase, mitochondrial 1 (PTPMT1, Q2NKZ7); 1-acyl-sn-glycerol-3-phosphate acyltransferase delta (AGPAT4, Q5E9R2)

Metabolites:
CDP-DG(16:1(9Z)/22:6(4Z,7Z,10Z,13Z,16Z,19Z)); CDP-DG(18:0/22:6(4Z,7Z,10Z,13Z,16Z,19Z)); CL(18:0/22:6(4Z,7Z,10Z,13Z,16Z,19Z)/16:1(9Z)/22:6(4Z,7Z,10Z,13Z,16Z,19Z)); Coenzyme A; Cytidine monophosphate; Cytidine triphosphate; Dihydroxyacetone phosphate; Docosahexaenoyl-CoA; Glycerol 3-phosphate; Hydrogen Ion; LPA(18:0/0:0); NAD; NADH; PA(18:0/22:6(4Z,7Z,10Z,13Z,16Z,19Z)); PG(18:0/22:6(4Z,7Z,10Z,13Z,16Z,19Z)); PGP(18:0/22:6(4Z,7Z,10Z,13Z,16Z,19Z)); Phosphate; Pyrophosphate; Stearoyl-CoA; Water

Reactions:
1. NADH + Dihydroxyacetone phosphate + Hydrogen Ion => NAD + Glycerol 3-phosphate; catalysed by Glycerol-3-phosphate dehydrogenase [NAD(+)], cytoplasmic (GPD1)
2. Stearoyl-CoA + Glycerol 3-phosphate => Coenzyme A + LPA(18:0/0:0); catalysed by Dihydroxyacetone phosphate acyltransferase (GNPAT)
3. Docosahexaenoyl-CoA + LPA(18:0/0:0) => Coenzyme A + PA(18:0/22:6(4Z,7Z,10Z,13Z,16Z,19Z)); catalysed by 1-acyl-sn-glycerol-3-phosphate acyltransferase delta (AGPAT4)
4. Transport: PA(18:0/22:6(4Z,7Z,10Z,13Z,16Z,19Z)) [Mitochondrial Outer Membrane] => PA(18:0/22:6(4Z,7Z,10Z,13Z,16Z,19Z)) [Mitochondrial Inner Membrane]
5. Cytidine triphosphate + PA(18:0/22:6(4Z,7Z,10Z,13Z,16Z,19Z)) => CDP-DG(18:0/22:6(4Z,7Z,10Z,13Z,16Z,19Z)) + Pyrophosphate; catalysed by Phosphatidate cytidylyltransferase 2 (CDS2); EC 2.7.7.41
6. CDP-DG(18:0/22:6(4Z,7Z,10Z,13Z,16Z,19Z)) + Glycerol 3-phosphate => Cytidine monophosphate + PGP(18:0/22:6(4Z,7Z,10Z,13Z,16Z,19Z)); catalysed by CDP-diacylglycerol--glycerol-3-phosphate 3-phosphatidyltransferase, mitochondrial (PGS1); EC 2.7.8.5
7. Water + PGP(18:0/22:6(4Z,7Z,10Z,13Z,16Z,19Z)) => PG(18:0/22:6(4Z,7Z,10Z,13Z,16Z,19Z)) + Phosphate; catalysed by Protein tyrosine phosphatase, mitochondrial 1 (PTPMT1)
8. CDP-DG(16:1(9Z)/22:6(4Z,7Z,10Z,13Z,16Z,19Z)) + PG(18:0/22:6(4Z,7Z,10Z,13Z,16Z,19Z)) => Cytidine monophosphate + CL(18:0/22:6(4Z,7Z,10Z,13Z,16Z,19Z)/16:1(9Z)/22:6(4Z,7Z,10Z,13Z,16Z,19Z)); catalysed by CRLS1 protein (CRLS1)

Linked pathways:
Glycolysis via Dihydroxyacetone phosphate